One subsystem of Results_151012_glucose_0.25_iMM904_NADcorrected_1127_FTHFLm_YPD (tlawrence3/Tasmanian-Devil), a genome-scale metabolic model of Saccharomyces cerevisiae S288C: 68 reactions and 8 genes.
The model file names no subsystems; reactions are grouped by the subsystem or pathway that their identifiers have in BiGG, VMH, KEGG or MetaCyc, so a group may be only a fragment of its pathway.

1. 2 Dehydro 3 deoxy D arabino heptonate7 phohsphate mitochondrial transport via diffusion
   2 Dehydro 3 deoxy D arabino heptonate 7 phosphate [cytosol] <-> 2 Dehydro 3 deoxy D arabino heptonate 7 phosphate [mitochondrion]

2. 2 Dehydropantoate mitochondrial transport
   2_Dehydropantoate [cytosol] <-> 2_Dehydropantoate [mitochondrion]

3. 2 Methylbutanal transport  mitochondrial
   2_methylbutyraldehyde [cytosol] <-> 2_methylbutyraldehyde [mitochondrion]

4. 2 methyl 1 butanol transport  mitochondrial
   2 methyl 1 butanol [cytosol] <-> 2 methyl 1 butanol [mitochondrion]

5. 2 methylpropanal transport  mitochondrial
   2_methylpropanal [cytosol] <-> 2_methylpropanal [mitochondrion]

6. 2obut transporter  mitochondrial
   2_Oxobutanoate [cytosol] <-> 2_Oxobutanoate [mitochondrion]

7. 2 oxoadipate transport out of mitochondria via diffusion
   2_Oxoadipate [mitochondrion] -> 2_Oxoadipate [cytosol]

8. 2 phenylethanol reversible transport  mitochondrial
   2_phenylethanol [mitochondrion] <-> 2_phenylethanol [cytosol]

9. 3  4 hydroxyphenyl pyruvate mitochondrial transport via proton symport
   3 4 Hydroxyphenyl pyruvate [cytosol] + H [cytosol] <-> 3 4 Hydroxyphenyl pyruvate [mitochondrion] + H [mitochondrion]

10. 2 Isopropylmalate transport  diffusion  mitochondrial
   3 Carboxy 3 hydroxy 4 methylpentanoate [cytosol] <-> 3 Carboxy 3 hydroxy 4 methylpentanoate [mitochondrion]

11. 3 Hexaprenyl 4 5 dihydroxybenzoate transport  mitochondrial
   3 Hexaprenyl 4 5 dihydroxybenzoate [cytosol] <-> 3 Hexaprenyl 4 5 dihydroxybenzoate [mitochondrion]

12. 3 methylbutanal transport  mitochondrial
   3_Methylbutanal [cytosol] <-> 3_Methylbutanal [mitochondrion]

13. 3 methyl 2 oxobutanoate transport  diffusion  mitochondrial
   3 Methyl 2 oxobutanoate [cytosol] <-> 3 Methyl 2 oxobutanoate [mitochondrion]

14. 3 Methyl 2 oxopentanoate transport  diffusion  mitochondrial
   S 3 Methyl 2 oxopentanoate [cytosol] <-> S 3 Methyl 2 oxopentanoate [mitochondrion]

15. 3 Octaprenyl 4 hydroxybenzoate mitochondrial transport
   3 Hexaprenyl 4 hydroxybenzoate [cytosol] <-> 3 Hexaprenyl 4 hydroxybenzoate [mitochondrion]

16. 4 Aminobenzoate mitochondrial transport via diffusion
   4_Aminobenzoate [cytosol] <-> 4_Aminobenzoate [mitochondrion]

17. 4 Hydroxybenzoate mitochondrial transport
   4_Hydroxybenzoate [cytosol] <-> 4_Hydroxybenzoate [mitochondrion]

18. Acetaldehyde mitochondrial diffusion
   Acetaldehyde [mitochondrion] <-> Acetaldehyde [cytosol]

19. O acetylcarnintine transport into mitochondria via diffusion
   O_Acetylcarnitine [cytosol] -> O_Acetylcarnitine [mitochondrion]

20. Acetate transport  mitochondrial
   Acetate [cytosol] <-> Acetate [mitochondrion]

21. S adenosyl L homocysteine reversible transport  mitochondrial
   S Adenosyl L homocysteine [cytosol] <-> S Adenosyl L homocysteine [mitochondrion]

22. Alanine transport from mitochondia to cytoplasm
   L_Alanine [mitochondrion] -> L_Alanine [cytosol]

23. Aspartate mitochondrial transport via proton symport
   L_Aspartate [cytosol] + H [cytosol] <-> L_Aspartate [mitochondrion] + H [mitochondrion]

24. ADPATP transporter  mitochondrial
   ADP [cytosol] + ATP [mitochondrion] + H [cytosol] -> ADP [mitochondrion] + ATP [cytosol] + H [mitochondrion]
   Genes: AAC3 [YBR085W] or PET9 [YBL030C] or AAC1 [YMR056C]

25. CO2 transport  diffusion   mitochondrial
   CO2 [cytosol] <-> CO2 [mitochondrion]

26. L carnitine transport out of mitochondria via diffusion
   L_Carnitine [mitochondrion] -> L_Carnitine [cytosol]

27. CTPCMP antiport
   CMP [mitochondrion] + CTP [cytosol] + 2 H [cytosol] -> CMP [cytosol] + CTP [mitochondrion] + 2 H [mitochondrion]
   Genes: RIM2 [YBR192W]

28. Dihydroxyacetone phosphate transport  mitochondrial
   Dihydroxyacetone_phosphate [mitochondrion] -> Dihydroxyacetone_phosphate [cytosol]

29. Dhnpt mitochondrial transport, EC 5.1.99.
   Dihydroneopterin [cytosol] <-> Dihydroneopterin [mitochondrion]

30. Dihydropteroate mitochondrial transport via diffusion
   Dihydropteroate [cytosol] <-> Dihydropteroate [mitochondrion]

31. D lactate transport  mitochondrial
   H [cytosol] + D_Lactate [cytosol] <-> H [mitochondrion] + D_Lactate [mitochondrion]

32. D lactatepyruvate antiport  mitochondrial
   D_Lactate [cytosol] + Pyruvate [mitochondrion] <-> D_Lactate [mitochondrion] + Pyruvate [cytosol]

33. Pyruvate mitochondrial transport via proton symport
   H [cytosol] + Pyruvate [cytosol] <-> H [mitochondrion] + Pyruvate [mitochondrion]

34. D erythrose 4 phosphate mtiochondrial transport via diffusion
   D Erythrose 4 phosphate [cytosol] <-> D Erythrose 4 phosphate [mitochondrion]

35. Ethanol transport to mitochondria  diffusion
   Ethanol [cytosol] <-> Ethanol [mitochondrion]

36. Iron  II  uptake  mitochondrial
   Fe2 [cytosol] -> Fe2 [mitochondrion]

37. Formate mitochondrial transport
   Formate [mitochondrion] -> Formate [cytosol]

38. Fumarate reductase  cytosolicmitochondrial, EC 1.3.5.1, 1.3.99.1
   FADH2 [mitochondrion] + Fumarate [cytosol] -> FAD [mitochondrion] + Succinate [cytosol]
   Genes: FRD1 [YEL047C]

39. Glycoaldehyde mitochondrial transport
   Glycolaldehyde [cytosol] <-> Glycolaldehyde [mitochondrion]

40. L glutamate transport into mitochondria via hydroxide ion antiport
   L_Glutamate [cytosol] + hydroxide_ion [mitochondrion] -> L_Glutamate [mitochondrion] + hydroxide_ion [cytosol]

41. Glycerol 3 phosphate shuttle
   Glycerol 3 phosphate [cytosol] -> Glycerol 3 phosphate [mitochondrion]

42. Glycine mitochondrial transport via proton symport
   Glycine [cytosol] + H [cytosol] <-> Glycine [mitochondrion] + H [mitochondrion]

43. GTPGDP translocase  mitochondrial  electroneutral
   GDP [mitochondrion] + GTP [cytosol] + H [cytosol] -> GDP [cytosol] + GTP [mitochondrion] + H [mitochondrion]
   Genes: GGC1 [YDL198C]

44. H2O transport  mitochondrial
   H2O [cytosol] <-> H2O [mitochondrion]

45. Hydroxymethylglutaryl CoA reversible mitochondrial transport
   Hydroxymethylglutaryl_CoA [cytosol] <-> Hydroxymethylglutaryl_CoA [mitochondrion]

46. Isoamyl alcohol transport  mitochondrial
   Isoamyl_alcohol [cytosol] <-> Isoamyl_alcohol [mitochondrion]

47. Isobutyl alcohol transport  mitochondrial
   isobutyl_alcohol [cytosol] <-> isobutyl_alcohol [mitochondrion]

48. Indole 3 acetaldehyde mitochondrial transport via diffusion
   Indole 3 acetaldehyde [cytosol] <-> Indole 3 acetaldehyde [mitochondrion]

49. Isoleucine transport from mitochondria to cytosol
   L_Isoleucine [mitochondrion] -> L_Isoleucine [cytosol]

50. Tryptophol transport  mitochondrial
   Indole 3 ethanol [cytosol] <-> Indole 3 ethanol [mitochondrion]

51. Isopentenyl diphosphate transport  mitochondrial
   Isopentenyl_diphosphate [cytosol] <-> Isopentenyl_diphosphate [mitochondrion]

52. Malate transport  mitochondrial
   L_Malate [cytosol] + Phosphate [mitochondrion] <-> L_Malate [mitochondrion] + Phosphate [cytosol]
   Genes: DIC1 [YLR348C]

53. NH3 mitochondrial transport
   Ammonium [cytosol] <-> Ammonium [mitochondrion]

54. O2 transport  diffusion
   O2 [cytosol] <-> O2 [mitochondrion]

55. Oxaloacetate transport  mitochondrial
   H [cytosol] + Oxaloacetate [cytosol] <-> H [mitochondrion] + Oxaloacetate [mitochondrion]
   Genes: OAC1 [YKL120W]

56. Phenylacetaldehyde transport  mitochondrial
   Phenylacetaldehyde [cytosol] <-> Phenylacetaldehyde [mitochondrion]

57. Panthetheine 4  phosphate reversible mitochondrial transport
   Pantetheine 4 phosphate [cytosol] <-> Pantetheine 4 phosphate [mitochondrion]

58. Pantothenate mitochondrial transport
   R Pantoate [cytosol] <-> R Pantoate [mitochondrion]

59. Adenosine 3  5  bisphosphate mitochondrial transport
   Adenosine 3 5 bisphosphate [cytosol] <-> Adenosine 3 5 bisphosphate [mitochondrion]

60. Phosphatidate reversible transport  mitochondrial  yeast specific
   Phosphatidate yeast specific [cytosol] <-> Phosphatidate yeast specific [mitochondrion]

61. All trans Pentaprenyl diphosphate transport  mitochondrial
   all trans Pentaprenyl diphosphate [cytosol] <-> all trans Pentaprenyl diphosphate [mitochondrion]

62. Phosphatidylethanolamine mitochondrial transport  yeast specific
   phosphatidylethanolamine yeast specific [cytosol] <-> phosphatidylethanolamine yeast specific [mitochondrion]

63. L proline transport  mitochondrial
   L_Proline [cytosol] <-> L_Proline [mitochondrion]

64. Phosphatidylserine mitochondrial  transport  yeast specific
   phosphatidylserine yeast specific [cytosol] <-> phosphatidylserine yeast specific [mitochondrion]

65. Serine mitochondrial transport via proton symport
   H [cytosol] + L_Serine [cytosol] <-> H [mitochondrion] + L_Serine [mitochondrion]

66. Threonine mitochondrial transport via proton symport
   H [cytosol] + L_Threonine [cytosol] <-> H [mitochondrion] + L_Threonine [mitochondrion]

67. Tyrosine mitochondrial transport via proton symport
   H [cytosol] + L_Tyrosine [cytosol] <-> H [mitochondrion] + L_Tyrosine [mitochondrion]

68. Valine reversible mitochondrial transport via proton symport
   H [cytosol] + L_Valine [cytosol] <-> H [mitochondrion] + L_Valine [mitochondrion]

Genes: AAC3, PET9, AAC1, RIM2, FRD1, GGC1, DIC1, OAC1

Subsystem: Transport, Mitochondrial